Xylene degradation in Streptococcus pyogenes A20
Subsystem of Path2Models BMID000000142500, a genome-scale metabolic model of Streptococcus pyogenes A20. It holds 2 reactions and 2 genes.
The model assigns no subsystems; reactions are grouped by the KEGG pathway of their KEGG reaction, so a group may be only a fragment of its pathway. Arrows are two-way because the pipeline did not curate directions.

1. acetaldehyde:NAD+ oxidoreductase (CoA-acetylating), EC 1.2.1.10
   H(+) + NADH(2-) + acetyl-CoA(4-) ⇌ CoA + acetaldehyde + NAD(+)  (intracellular)
   Genes: A20_0072

2. 2-Hydroxy-5-methyl-cis,cis-muconate 2-Oxo-5-methyl-cis-muconate isomerase, EC 5.3.2.-
   2-Hydroxy-5-methyl-cis,cis-muconate ⇌ 5-methyl-2-oxo-3-hexene-1,6-dioate  (intracellular)
   Genes: A20_0899c